One subsystem of Path2Models BMID000000142064, a genome-scale metabolic model of Streptococcus salivarius (strain JIM8777): 7 reactions and 6 genes.
The model assigns no subsystems; reactions are grouped by the KEGG pathway of their KEGG reaction, so a group may be only a fragment of its pathway. Arrows are two-way because the pipeline did not curate directions.

1. Hydrogen selenide:NADP+ oxidoreductase, EC 1.8.1.2, 1.8.1.9
   2 H(+) + 3 H2O + 3 NADP(+) + hydrogen selenide <=> 5 H(+) + selenous acid + 3 NADPH  (intracellular)
   Genes: SALIVA_RS07305 [SALIVA_1491] or trxB [SALIVA_1719]

2. Selenomethionine:tRNAMet ligase (AMP-forming), EC 6.1.1.10
   diphosphate(3-) + AMP + Sem-tRNA(Met) <=> L-selenomethionine + ATP + tRNA(Met)  (intracellular)
   Genes: metG [SALIVA_0427]

3. 5-methyltetrahydropteroyltri-L-glutamate:L-selenohomocysteine Se-methyltransferase, EC 2.1.1.13, 2.1.1.14
   5 H(+) + L-selenomethionine + tetrahydropteroyltri-L-glutamate(4-) <=> 5 H(+) + selenohomocysteine + 5-methyltetrahydropteroyltri-L-glutamate(4-)  (intracellular)
   Genes: metE [SALIVA_1248]

4. Selenocystathionine L-homocysteine-lyase (deaminating), EC 4.4.1.8
   2 H(+) + NH4(+) + pyruvate + selenohomocysteine <=> 2 H(+) + L-selenocystathionine + H2O  (intracellular)
   Genes: SALIVA_RS01660 [SALIVA_0328]

5. L-selenocysteine selenide-lyase (L-alanine-forming), EC 4.4.1.16
   H(+) + L-alanine zwitterion + an oxidized electron acceptor + hydrogen selenide <=> AH2 + L-selenocysteine zwitterion  (intracellular)
   Genes: SALIVA_RS00935 [SALIVA_0179]

6. Se-methyl-L-selenocysteine methaneselenol-lyase (deaminating; pyruvate-forming), EC 4.4.1.16
   H2O + Se-methyl-L-selenocysteine zwitterion <=> NH4(+) + pyruvate + methylselenol  (intracellular)
   Genes: SALIVA_RS00935 [SALIVA_0179]

7. methaneselenol:NADP+ oxidoreductase, EC 1.8.1.9
   2 H2O + 2 NADP(+) + methylselenol <=> 2 H(+) + Methylselenic acid + 2 NADPH  (intracellular)
   Genes: SALIVA_RS07305 [SALIVA_1491] or trxB [SALIVA_1719]

Genes: SALIVA_RS07305, trxB, metG, SALIVA_RS00935, SALIVA_RS01660, metE

Subsystem: Selenocompound metabolism